gluconeogenesis, glycolysis in Arabidopsis thaliana
Subsystem of Arnold2014_WT_cold_Loopless_Cyclic (HAHerrmann/FluxSamplingCol0Fum2), a genome-scale metabolic model of Arabidopsis thaliana. It holds 4 reactions and 12 genes.

1. Enolase (Enol_c), EC 4.2.1.11
   Phosphoenolpyruvate + H2O, water ⇌ 2-Phosphoglycerate  (cytosol)
   Genes: 2*(ENOC or LOS2)

2. PGA mutase (PGAM_c), EC 5.4.2.1
   2-Phosphoglycerate ⇌ 3-Phosphoglycerate  (cytosol)
   Genes: AT5G04120 or AT3G50520 or iPGAM1 or iPGAM2

3. PGA kinase (PGAK_c), EC 2.7.2.3
   ATP + 3-Phosphoglycerate ⇌ ADP + 3-Phospho-D-glyceroyl phosphate  (cytosol)
   Genes: PGK1 or PGK

4. GAP dehydrogenase (GAPDH2_c), EC 1.2.1.12
   NAD+ + Glyceraldehyde 3-phosphate + Orthophosphate ⇌ NADH + 3-Phospho-D-glyceroyl phosphate  (cytosol)
   Genes: 4*(GAPC1 or GAPC2)

Genes: 2*, ENOC, LOS2, AT5G04120, AT3G50520, iPGAM1, iPGAM2, PGK1, PGK, 4*, GAPC1, GAPC2